# Biosynthesis of secondary metabolites - Hahella chejuensis (part 3 of 3)
KEGG pathway hch01110
Organism: Hahella chejuensis (Prokaryotes > Bacteria > other Gammaproteobacteria > Hahella)
Projected from a reference pathway through KEGG orthologs, so not all of it need apply to this organism.

Further reactions
CDP-diacylglycerol <=> Phosphatidylserine. CDP-diacylglycerol + L-Serine <=> CMP + Phosphatidylserine (R01800, EC 2.7.8.8). Catalysed by CDP-diacylglycerol---serine O-phosphatidyltransferase: pssA (HCH_05913).
Phosphatidylserine <=> Phosphatidylethanolamine. Phosphatidylserine <=> Phosphatidylethanolamine + CO2 (R02055, EC 4.1.1.65). Catalysed by phosphatidylserine decarboxylase: psd (HCH_05397).
Phosphatidate <=> CDP-diacylglycerol. CTP + Phosphatidate <=> Diphosphate + CDP-diacylglycerol (R01799, EC 2.7.7.41). Catalysed by phosphatidate cytidylyltransferase: HCH_05247.
Phosphatidate <=> 1-Acyl-sn-glycerol 3-phosphate. Phosphatidate + CoA <=> 1-Acyl-sn-glycerol 3-phosphate + Acyl-CoA (R02241, EC 2.3.1.51). Catalysed by 1-acyl-sn-glycerol-3-phosphate acyltransferase: HCH_01719; TAG lipase / steryl ester hydrolase / phospholipase A2 / LPA acyltransferase: HCH_02651.
1,2-Diacyl-sn-glycerol <=> Phosphatidate. ATP + 1,2-Diacyl-sn-glycerol <=> ADP + Phosphatidate (R02240, EC 2.7.1.107). Catalysed by diacylglycerol kinase (ATP): HCH_04856.
Links Triacylglycerol and 1,2-Diacyl-sn-glycerol. Triacylglycerol + CoA <=> 1,2-Diacyl-sn-glycerol + Acyl-CoA (R02251, EC 2.3.1.20). Catalysed by wax synthase / diacylglycerol O-acyltransferase: HCH_01086, HCH_01214, HCH_05018, HCH_05944.
Phosphatidylcholine <=> (9Z,12Z,15Z)-Octadecatrienoic acid. Phosphatidylcholine + H2O <=> 1-Acyl-sn-glycero-3-phosphocholine + (9Z,12Z,15Z)-Octadecatrienoic acid (R07859, EC 3.1.1.4). Catalysed by phospholipase A1/A2: HCH_01113, HCH_05407; TAG lipase / steryl ester hydrolase / phospholipase A2 / LPA acyltransferase: HCH_02651.
Phosphatidylcholine <=> (9Z,12Z,15Z)-Octadecatrienoic acid. Phosphatidylcholine + H2O <=> 2-Acyl-sn-glycero-3-phosphocholine + (9Z,12Z,15Z)-Octadecatrienoic acid (R07860, EC 3.1.1.32). Catalysed by phospholipase A1/A2: HCH_01113, HCH_05407.
ADP <=> ATP. ATP + NDP <=> ADP + Nucleoside triphosphate (R00331, EC 2.7.4.6). Catalysed by nucleoside-diphosphate kinase: ndk (HCH_04460).
L-Glutamate 5-semialdehyde <=> L-Glutamyl 5-phosphate. L-Glutamate 5-semialdehyde + Orthophosphate + NADP+ <=> L-Glutamyl 5-phosphate + NADPH + H+ (R03313, EC 1.2.1.41). Catalysed by glutamate-5-semialdehyde dehydrogenase: HCH_05847.
N-Acetyl-L-glutamate 5-semialdehyde <=> N-Acetyl-L-glutamate 5-phosphate. N-Acetyl-L-glutamate 5-semialdehyde + Orthophosphate + NADP+ <=> N-Acetyl-L-glutamate 5-phosphate + NADPH + H+ (R03443, EC 1.2.1.38). Catalysed by N-acetyl-gamma-glutamyl-phosphate reductase: argC (HCH_06245).
S-Adenosylmethioninamine + Putrescine <=> Spermidine. S-Adenosylmethioninamine + Putrescine <=> 5'-Methylthioadenosine + Spermidine (R01920, EC 2.5.1.16). Catalysed by spermidine synthase: speE (HCH_06404).
sn-Glycerol 3-phosphate <=> Glycerone phosphate. sn-Glycerol 3-phosphate + NAD+ <=> Glycerone phosphate + NADH + H+ (R00842, EC 1.1.1.94). Catalysed by glycerol-3-phosphate dehydrogenase (NAD(P)+): HCH_02763.
sn-Glycerol 3-phosphate <=> Glycerone phosphate. sn-Glycerol 3-phosphate + NADP+ <=> Glycerone phosphate + NADPH + H+ (R00844, EC 1.1.1.94). Catalysed by glycerol-3-phosphate dehydrogenase (NAD(P)+): HCH_02763.
sn-Glycerol 3-phosphate <=> Glycerone phosphate. sn-Glycerol 3-phosphate + FAD <=> Glycerone phosphate + FADH2 (R00848, EC 1.1.5.3). Catalysed by glycerol-3-phosphate dehydrogenase: HCH_04193, glpD (HCH_04624), HCH_06964.
sn-Glycerol 3-phosphate <=> 1-Acyl-sn-glycerol 3-phosphate. sn-Glycerol 3-phosphate + Acyl-CoA <=> 1-Acyl-sn-glycerol 3-phosphate + CoA (R00851, EC 2.3.1.15). Catalysed by glycerol-3-phosphate O-acyltransferase: HCH_05086.
sn-Glycerol 3-phosphate <=> 1-Acyl-sn-glycerol 3-phosphate. Acyl phosphate + sn-Glycerol 3-phosphate <=> 1-Acyl-sn-glycerol 3-phosphate + Orthophosphate (R12241, EC 2.3.1.275). Catalysed by acyl phosphate:glycerol-3-phosphate acyltransferase: HCH_06269.
D-Ribulose 5-phosphate <=> D-Xylulose 5-phosphate (R01529, EC 5.1.3.1). Catalysed by ribulose-phosphate 3-epimerase: rpe (HCH_06112).
2-Polyprenyl-6-methoxyphenol <=> 2-Polyprenyl-6-methoxy-1,4-benzoquinone. 2-Polyprenyl-6-methoxyphenol + Oxygen <=> 2-Polyprenyl-6-methoxy-1,4-benzoquinone + H2O (R08773, EC 1.14.13.-). Catalysed by 2-octaprenyl-6-methoxyphenol hydroxylase: ubiH.
2-Polyprenyl-6-methoxy-1,4-benzoquinone <=> 2-Polyprenyl-3-methyl-6-methoxy-1,4-benzoquinone. 2-Polyprenyl-6-methoxy-1,4-benzoquinone + S-Adenosyl-L-methionine <=> 2-Polyprenyl-3-methyl-6-methoxy-1,4-benzoquinone + S-Adenosyl-L-homocysteine (R08774). Catalysed by demethylmenaquinone methyltransferase / 2-methoxy-6-polyprenyl-1,4-benzoquinol methylase: ubiE.
2-Polyprenyl-3-methyl-6-methoxy-1,4-benzoquinone <=> 2-Polyprenyl-3-methyl-5-hydroxy-6-methoxy-1,4-benzoquinone. 2-Polyprenyl-3-methyl-6-methoxy-1,4-benzoquinone + Reduced acceptor + Oxygen <=> 2-Polyprenyl-3-methyl-5-hydroxy-6-methoxy-1,4-benzoquinone + Acceptor + H2O (R08775, EC 1.14.13.-). Catalysed by 3-demethoxyubiquinol 3-hydroxylase: HCH_00760; 3-demethoxyubiquinol 3-hydroxylase: HCH_05452.
D-Fructose 6-phosphate <=> D-Fructose 1,6-bisphosphate. ATP + D-Fructose 6-phosphate <=> ADP + D-Fructose 1,6-bisphosphate (R00756, EC 2.7.1.11). Catalysed by ATP-dependent phosphofructokinase / diphosphate-dependent phosphofructokinase: pfkA (HCH_05798).
D-Fructose 1,6-bisphosphate <=> Glycerone phosphate + D-Glyceraldehyde 3-phosphate (R01068, EC 4.1.2.13). Catalysed by fructose-bisphosphate aldolase, class II: fba (HCH_01538).
D-Glyceraldehyde 3-phosphate <=> Glycerone phosphate (R01015, EC 5.3.1.1). Catalysed by triosephosphate isomerase (TIM): tpiA (HCH_01235).
D-Glyceraldehyde 3-phosphate <=> 3-Phospho-D-glyceroyl phosphate. D-Glyceraldehyde 3-phosphate + Orthophosphate + NAD+ <=> 3-Phospho-D-glyceroyl phosphate + NADH + H+ (R01061, EC 1.2.1.12). Catalysed by glyceraldehyde 3-phosphate dehydrogenase (phosphorylating): gap1 (HCH_00275), gap2 (HCH_00432), gap3 (HCH_02684).
D-Glyceraldehyde 3-phosphate + D-Fructose 6-phosphate <=> D-Erythrose 4-phosphate + D-Xylulose 5-phosphate. D-Fructose 6-phosphate + D-Glyceraldehyde 3-phosphate <=> D-Erythrose 4-phosphate + D-Xylulose 5-phosphate (R01067, EC 2.2.1.1). Catalysed by transketolase: tkt (HCH_01535).
D-Glyceraldehyde 3-phosphate + Sedoheptulose 7-phosphate <=> D-Xylulose 5-phosphate + D-Ribose 5-phosphate. Sedoheptulose 7-phosphate + D-Glyceraldehyde 3-phosphate <=> D-Ribose 5-phosphate + D-Xylulose 5-phosphate (R01641, EC 2.2.1.1). Catalysed by transketolase: tkt.
D-Ribose 5-phosphate <=> 5-Phospho-alpha-D-ribose 1-diphosphate. ATP + D-Ribose 5-phosphate <=> AMP + 5-Phospho-alpha-D-ribose 1-diphosphate (R01049, EC 2.7.6.1). Catalysed by ribose-phosphate pyrophosphokinase: HCH_00912, prsA (HCH_01517), prs (HCH_01726).
D-Ribose 5-phosphate <=> D-Ribulose 5-phosphate (R01056, EC 5.3.1.6). Catalysed by ribose 5-phosphate isomerase A: rpiA (HCH_01062).
D-Glyceraldehyde 3-phosphate + Sedoheptulose 7-phosphate <=> D-Erythrose 4-phosphate + D-Fructose 6-phosphate. Sedoheptulose 7-phosphate + D-Glyceraldehyde 3-phosphate <=> D-Erythrose 4-phosphate + D-Fructose 6-phosphate (R08575, EC 2.2.1.2). Catalysed by transaldolase: tal1 (HCH_02352), tal2 (HCH_02473).
D-Fructose 6-phosphate <=> D-Fructose 1,6-bisphosphate. D-Fructose 1,6-bisphosphate + H2O <=> D-Fructose 6-phosphate + Orthophosphate (R00762, EC 3.1.3.11). Catalysed by fructose-1,6-bisphosphatase I: HCH_06446.
D-Fructose 6-phosphate <=> D-Fructose 1,6-bisphosphate. Diphosphate + D-Fructose 6-phosphate <=> Orthophosphate + D-Fructose 1,6-bisphosphate (R00764, EC 2.7.1.90). Catalysed by ATP-dependent phosphofructokinase / diphosphate-dependent phosphofructokinase: pfkA.
2-Oxoadipate <=> Glutaryl-CoA. 2-Oxoadipate + CoA + NAD+ <=> Glutaryl-CoA + CO2 + NADH + H+ (R01933, EC 1.2.1.-). Catalysed by dihydrolipoyl dehydrogenase: HCH_00152, lpdA1, lpdA2; 2-oxoglutarate dehydrogenase E2 component (dihydrolipoamide succinyltransferase): sucB2.
Glutaryl-CoA <=> Crotonoyl-CoA. Glutaryl-CoA + Electron-transferring flavoprotein <=> Crotonoyl-CoA + Reduced electron-transferring flavoprotein + CO2 (R02488, EC 1.3.8.6). Catalysed by glutaryl-CoA dehydrogenase: HCH_06122.
Indole <=> L-Tryptophan. L-Serine + Indole <=> L-Tryptophan + H2O (R00674, EC 4.2.1.20). Catalysed by tryptophan synthase alpha chain: trpA1, trpA2; tryptophan synthase beta chain: trpB1, trpB2.
S-Adenosyl-L-methionine <=> S-Adenosylmethioninamine. S-Adenosyl-L-methionine + H+ <=> S-Adenosylmethioninamine + CO2 (R00178, EC 4.1.1.50). Catalysed by S-adenosylmethionine decarboxylase: HCH_06136.
L-Arginine <=> L-Citrulline. L-Arginine + H2O <=> L-Citrulline + Ammonia (R00552, EC 3.5.3.6). Catalysed by arginine deiminase: arcA (HCH_05490).
L-Arginine <=> Agmatine. L-Arginine <=> Agmatine + CO2 (R00566, EC 4.1.1.19). Catalysed by arginine decarboxylase: speA (HCH_06406).
Agmatine <=> Putrescine. Agmatine + H2O <=> Putrescine + Urea (R01157, EC 3.5.3.11). Catalysed by agmatinase: HCH_03622.
Prephenate <=> 3-(4-Hydroxyphenyl)pyruvate. Prephenate + NAD+ <=> 3-(4-Hydroxyphenyl)pyruvate + CO2 + NADH + H+ (R01728, EC 1.3.1.12). Catalysed by cyclohexadieny/prephenate dehydrogenase / 3-phosphoshikimate 1-carboxyvinyltransferase: aroA.
Isocitrate <=> Oxalosuccinate. Isocitrate + NADP+ <=> Oxalosuccinate + NADPH + H+ (R01899, EC 1.1.1.42). Catalysed by isocitrate dehydrogenase: icd (HCH_02336), HCH_03212.
Oxalosuccinate <=> 2-Oxoglutarate. Oxalosuccinate <=> 2-Oxoglutarate + CO2 (R00268, EC 1.1.1.42). Catalysed by isocitrate dehydrogenase: icd, HCH_03212.
(S)-Malate <=> Oxaloacetate. (S)-Malate + Quinone <=> Oxaloacetate + Hydroquinone (R00361, EC 1.1.5.4). Catalysed by malate dehydrogenase (quinone): mqo (HCH_04006).
(S)-Malate <=> Fumarate. (S)-Malate <=> Fumarate + H2O (R01082, EC 4.2.1.2). Catalysed by fumarate hydratase, class I: HCH_04987; fumarate hydratase, class II: fumC (HCH_00016).
D-Glucose 1-phosphate <=> alpha-D-Glucose 6-phosphate (R00959, EC 5.4.2.2). Catalysed by phosphomannomutase / phosphoglucomutase: HCH_06439, HCH_01025.
alpha-D-Glucose 6-phosphate <=> beta-D-Glucose 6-phosphate (R02739, EC 5.1.3.15, 5.3.1.9). Catalysed by glucose-6-phosphate 1-epimerase: HCH_02054; glucose-6-phosphate isomerase: pgi (HCH_06266).
beta-D-Glucose 6-phosphate <=> D-Glucono-1,5-lactone 6-phosphate. beta-D-Glucose 6-phosphate + NADP+ <=> D-Glucono-1,5-lactone 6-phosphate + NADPH + H+ (R02736, EC 1.1.1.363, 1.1.1.49). Catalysed by glucose-6-phosphate 1-dehydrogenase: zwf (HCH_00347).
D-Glucono-1,5-lactone 6-phosphate <=> 6-Phospho-D-gluconate. D-Glucono-1,5-lactone 6-phosphate + H2O <=> 6-Phospho-D-gluconate (R02035, EC 3.1.1.31). Catalysed by 6-phosphogluconolactonase: HCH_00348.
beta-D-Glucose 6-phosphate <=> D-Glucono-1,5-lactone 6-phosphate. beta-D-Glucose 6-phosphate + NAD+ <=> D-Glucono-1,5-lactone 6-phosphate + NADH + H+ (R10907, EC 1.1.1.363). Catalysed by glucose-6-phosphate 1-dehydrogenase: zwf.
alpha-D-Glucose 6-phosphate <=> beta-D-Fructose 6-phosphate (R02740, EC 5.3.1.9). Catalysed by glucose-6-phosphate isomerase: pgi.
alpha-D-Glucose 6-phosphate <=> D-Fructose 6-phosphate (R13199, EC 5.3.1.9). Catalysed by glucose-6-phosphate isomerase: pgi.
D-Glucose 1-phosphate <=> D-Glucose 6-phosphate (R08639, EC 5.4.2.2). Catalysed by phosphomannomutase / phosphoglucomutase: HCH_06439, HCH_01025.
D-Glucose 6-phosphate <=> D-Glucose. ATP + D-Glucose <=> ADP + D-Glucose 6-phosphate (R00299, EC 2.7.1.2). Catalysed by glucokinase: glk (HCH_00434).
D-Gluconic acid <=> 6-Phospho-D-gluconate. ATP + D-Gluconic acid <=> ADP + 6-Phospho-D-gluconate (R01737, EC 2.7.1.12). Catalysed by gluconokinase: HCH_03543.
D-Glucose 6-phosphate <=> D-Fructose 6-phosphate (R00771, EC 5.3.1.9). Catalysed by glucose-6-phosphate isomerase: pgi.
1D-myo-Inositol 3-phosphate <=> myo-Inositol. 1D-myo-Inositol 3-phosphate + H2O <=> myo-Inositol + Orthophosphate (R01187, EC 3.1.3.25). Catalysed by myo-inositol-1(or 4)-monophosphatase: HCH_03301, HCH_04465, HCH_06096.
myo-Inositol <=> 2,4,6/3,5-Pentahydroxycyclohexanone. myo-Inositol + NAD+ <=> 2,4,6/3,5-Pentahydroxycyclohexanone + NADH + H+ (R01183, EC 1.1.1.18). Catalysed by myo-inositol 2-dehydrogenase / D-chiro-inositol 1-dehydrogenase: HCH_05773.
Starch <=> D-Glucose 1-phosphate. Starch + Orthophosphate <=> Amylose + D-Glucose 1-phosphate (R02111, EC 2.4.1.1). Catalysed by pullulanase: HCH_00252.
Starch <=> Maltose + Dextrin. Starch <=> Dextrin + Maltose (R02112, EC 3.2.1.1). Catalysed by alpha-amylase: HCH_00439, HCH_04152.
Maltodextrin <=> Maltose. Maltodextrin + H2O <=> Maltose (R11262, EC 3.2.1.1). Catalysed by alpha-amylase: HCH_00439, HCH_04152.
L-Homoserine <=> O-Succinyl-L-homoserine. Succinyl-CoA + L-Homoserine <=> CoA + O-Succinyl-L-homoserine (R01777, EC 2.3.1.46). Catalysed by homoserine O-acetyltransferase/O-succinyltransferase: metX (HCH_06359).
Succinate <=> Succinyl-CoA. ATP + Succinate + CoA <=> ADP + Orthophosphate + Succinyl-CoA (R00405, EC 6.2.1.5). Catalysed by succinyl-CoA synthetase alpha subunit: sucD (HCH_04740); succinyl-CoA synthetase beta subunit: sucC (HCH_04741).
Succinate <=> Fumarate. Quinone + Succinate <=> Hydroquinone + Fumarate (R02164, EC 1.3.5.1). Catalysed by succinate dehydrogenase flavoprotein subunit: sdhA (HCH_04747); succinate dehydrogenase iron-sulfur subunit: sdhB (HCH_04746); succinate dehydrogenase cytochrome b subunit: sdhC (HCH_04749); succinate dehydrogenase membrane anchor subunit: sdhD (HCH_04748).
L-Threonine <=> Glycine. L-Threonine <=> Glycine + Acetaldehyde (R00751, EC 4.1.2.48). Catalysed by threonine aldolase: HCH_00857.
L-Threonine <=> 2-Oxobutanoate. L-Threonine <=> 2-Oxobutanoate + Ammonia (R00996, EC 4.3.1.19). Catalysed by threonine dehydratase: ilvA, HCH_04506; L-serine/L-threonine ammonia-lyase: HCH_03183.
beta-Citronellol <=> (R)-(+)-Citronellal. beta-Citronellol + NAD+ <=> (R)-(+)-Citronellal + NADH + H+ (R10125, EC 1.1.1.-). Catalysed by citronellol/citronellal dehydrogenase: HCH_05746; citronellol/citronellal dehydrogenase: HCH_05753.
Penicillin <=> Penicilloic acid. Penicillin + H2O <=> Penicilloic acid (R06363, EC 3.5.2.6). Catalysed by beta-lactamase class A: penP (HCH_02299).
Fe-coproporphyrin III <=> Coproporphyrin III. Fe-coproporphyrin III + 2 H+ <=> Coproporphyrin III + Fe2+ (R11329, EC 4.99.1.9). Catalysed by protoporphyrin/coproporphyrin ferrochelatase: hemH.
Aminofructose 6-phosphate <=> Iminoerythrose 4-phosphate. Aminofructose 6-phosphate + D-Ribose 5-phosphate <=> Iminoerythrose 4-phosphate + Sedoheptulose 7-phosphate (R06590, EC 2.2.1.1). Catalysed by transketolase: tkt.
AMP <=> ADP. ATP + AMP <=> 2 ADP (R00127, EC 2.7.4.3). Catalysed by adenylate kinase: HCH_01814.
IMP <=> 1-(5'-Phosphoribosyl)-5-formamido-4-imidazolecarboxamide. IMP + H2O <=> 1-(5'-Phosphoribosyl)-5-formamido-4-imidazolecarboxamide (R01127, EC 3.5.4.10). Catalysed by phosphoribosylaminoimidazolecarboxamide formyltransferase / IMP cyclohydrolase: purH (HCH_06011).
IMP <=> Xanthosine 5'-phosphate. IMP + NAD+ + H2O <=> Xanthosine 5'-phosphate + NADH + H+ (R01130, EC 1.1.1.205). Catalysed by IMP dehydrogenase: guaB (HCH_04943).
Xanthosine 5'-phosphate <=> Xanthine. Xanthosine 5'-phosphate + Diphosphate <=> Xanthine + 5-Phospho-alpha-D-ribose 1-diphosphate (R02142, EC 2.4.2.22, 2.4.2.8). Catalysed by hypoxanthine phosphoribosyltransferase: HCH_00775; xanthine phosphoribosyltransferase: HCH_01089.
Xanthosine 5'-phosphate <=> Xanthosine. Xanthosine 5'-phosphate + H2O <=> Xanthosine + Orthophosphate (R02719, EC 3.1.3.5). Catalysed by 5'/3'-nucleotidase: surE (HCH_01872); 5'-nucleotidase / UDP-sugar diphosphatase: HCH_00409, HCH_02315.
Xanthosine <=> Xanthine. Xanthosine + Orthophosphate <=> Xanthine + alpha-D-Ribose 1-phosphate (R02297, EC 2.4.2.1). Catalysed by purine-nucleoside phosphorylase: deoD (HCH_03076); purine/pyrimidine-nucleoside phosphorylase: HCH_05068.
L-Asparagine <=> L-Aspartate. L-Asparagine + H2O <=> L-Aspartate + Ammonia (R00485, EC 3.5.1.1). Catalysed by L-asparaginase: HCH_06648; L-asparaginase / beta-aspartyl-peptidase: HCH_06718.
Sulfate <=> Adenylyl sulfate. ATP + Sulfate <=> Diphosphate + Adenylyl sulfate (R00529, EC 2.7.7.4). Catalysed by sulfate adenylyltransferase subunit 1: HCH_05344; sulfate adenylyltransferase subunit 2: HCH_05342.
L-Asparagine <=> L-Aspartate. ATP + L-Aspartate + L-Glutamine + H2O <=> AMP + Diphosphate + L-Asparagine + L-Glutamate (R00578, EC 6.3.5.4). Catalysed by asparagine synthase (glutamine-hydrolysing): asnB1 (HCH_01655), asnB2 (HCH_02383), asnB3 (HCH_02398), asnB4 (HCH_02399), HCH_06054.
N-Acetylornithine <=> L-Ornithine. N-Acetylornithine + H2O <=> Acetate + L-Ornithine (R00669, EC 3.5.1.16). Catalysed by acetylornithine deacetylase: argE (HCH_01029).
Ethanol <=> Acetaldehyde. Ethanol + NAD+ <=> Acetaldehyde + NADH + H+ (R00754, EC 1.1.1.1). Catalysed by alcohol dehydrogenase: HCH_05054; S-(hydroxymethyl)glutathione dehydrogenase / alcohol dehydrogenase: adhC (HCH_01446).
5-Phosphoribosylamine <=> 5-Phospho-alpha-D-ribose 1-diphosphate. 5-Phosphoribosylamine + Diphosphate + L-Glutamate <=> L-Glutamine + 5-Phospho-alpha-D-ribose 1-diphosphate + H2O (R01072, EC 2.4.2.14). Catalysed by amidophosphoribosyltransferase: purF (HCH_02442).
L-Leucine <=> 4-Methyl-2-oxopentanoate. L-Leucine + H2O + NAD+ <=> 4-Methyl-2-oxopentanoate + Ammonia + NADH + H+ (R01088, EC 1.4.1.9). Catalysed by leucine dehydrogenase: HCH_00319.
L-Leucine <=> 4-Methyl-2-oxopentanoate. L-Leucine + 2-Oxoglutarate <=> 4-Methyl-2-oxopentanoate + L-Glutamate (R01090, EC 2.6.1.42). Catalysed by branched-chain amino acid aminotransferase: ilvE1, ilvE2.
Butanoyl-CoA <=> Crotonoyl-CoA. Butanoyl-CoA + FAD <=> FADH2 + Crotonoyl-CoA (R01175, EC 1.3.8.7). Catalysed by acyl-CoA dehydrogenase: HCH_01061, HCH_02846, HCH_06638.
beta-D-Glucose <=> beta-D-Glucose 6-phosphate. ATP + beta-D-Glucose <=> ADP + beta-D-Glucose 6-phosphate (R01600, EC 2.7.1.2). Catalysed by glucokinase: glk.
Apo-[acyl-carrier protein] <=> Acyl-carrier protein. CoA + Apo-[acyl-carrier protein] <=> Adenosine 3',5'-bisphosphate + Acyl-carrier protein (R01625, EC 2.7.8.7). Catalysed by enterobactin synthetase component D / holo-[acyl-carrier protein] synthase: HCH_05512.
alpha-D-Glucose <=> alpha-D-Glucose 6-phosphate. ATP + alpha-D-Glucose <=> ADP + alpha-D-Glucose 6-phosphate (R01786, EC 2.7.1.2). Catalysed by glucokinase: glk.
(S)-3-Hydroxybutanoyl-CoA <=> Acetoacetyl-CoA. (S)-3-Hydroxybutanoyl-CoA + NAD+ <=> Acetoacetyl-CoA + NADH + H+ (R01975, EC 1.1.1.35). Catalysed by 3-hydroxyacyl-CoA dehydrogenase / enoyl-CoA hydratase / 3-hydroxybutyryl-CoA epimerase: fadB (HCH_02185), HCH_03409; 3-hydroxyacyl-CoA dehydrogenase / enoyl-CoA hydratase / 3-hydroxybutyryl-CoA epimerase / enoyl-CoA isomerase: HCH_04756.
N-Acetylornithine <=> N-Acetyl-L-glutamate 5-semialdehyde. N-Acetylornithine + 2-Oxoglutarate <=> N-Acetyl-L-glutamate 5-semialdehyde + L-Glutamate (R02283, EC 2.6.1.11). Catalysed by acetylornithine aminotransferase: argD (HCH_01763).
Prunasin <=> Mandelonitrile. Prunasin + H2O <=> Mandelonitrile + D-Glucose (R02558, EC 3.2.1.21). Catalysed by beta-glucosidase: HCH_06825; beta-glucosidase: HCH_06907.
Long-chain acyl-CoA <=> Long-chain alcohol. Long-chain acyl-CoA + 2 NADPH + 2 H+ <=> Long-chain alcohol + 2 NADP+ + CoA (R10104, EC 1.2.1.84). Catalysed by alcohol-forming fatty acyl-CoA reductase: HCH_05075; alcohol-forming fatty acyl-CoA reductase: HCH_04995.
Long-chain alcohol <=> Wax ester. Long-chain acyl-CoA + Long-chain alcohol <=> CoA + Wax ester (R13459, EC 2.3.1.75). Catalysed by wax synthase / diacylglycerol O-acyltransferase: HCH_01086, HCH_01214, HCH_05018, HCH_05944.
Prunasin <=> Amygdalin. Prunasin + D-Glucose <=> Amygdalin + H2O (R02985, EC 3.2.1.21). Catalysed by beta-glucosidase: HCH_06825; beta-glucosidase: HCH_06907.
(S)-3-Hydroxybutanoyl-CoA <=> Crotonoyl-CoA. (S)-3-Hydroxybutanoyl-CoA <=> Crotonoyl-CoA + H2O (R03026, EC 4.2.1.150, 4.2.1.17). Catalysed by short-chain-enoyl-CoA hydratase: HCH_05047; 3-hydroxyacyl-CoA dehydrogenase / enoyl-CoA hydratase / 3-hydroxybutyryl-CoA epimerase: fadB, HCH_03409; 3-hydroxyacyl-CoA dehydrogenase / enoyl-CoA hydratase / 3-hydroxybutyryl-CoA epimerase / enoyl-CoA isomerase: HCH_04756.
(S)-2-Methylbutanoyl-CoA <=> 2-Methylbut-2-enoyl-CoA. (S)-2-Methylbutanoyl-CoA + Acceptor <=> 2-Methylbut-2-enoyl-CoA + Reduced acceptor (R03172, EC 1.3.8.7). Catalysed by acyl-CoA dehydrogenase: HCH_01061, HCH_02846, HCH_06638.
Links (S)-2-Methylbutanoyl-CoA and CoA. (S)-2-Methylbutanoyl-CoA + Enzyme N6-(dihydrolipoyl)lysine <=> CoA + [Dihydrolipoyllysine-residue (2-methylpropanoyl)transferase] S-(2-methylbutanoyl)dihydrolipoyllysine (R03174, EC 2.3.1.168). Catalysed by 2-oxoisovalerate dehydrogenase E2 component (dihydrolipoyl transacylase): sucB1 (HCH_03685).
5-Phosphoribosylamine <=> 5'-Phosphoribosylglycinamide. ATP + 5-Phosphoribosylamine + Glycine <=> ADP + Orthophosphate + 5'-Phosphoribosylglycinamide (R04144, EC 6.3.4.13). Catalysed by phosphoribosylamine---glycine ligase: HCH_06012.
5'-Phosphoribosylglycinamide <=> 5'-Phosphoribosyl-N-formylglycinamide. 10-Formyltetrahydrofolate + 5'-Phosphoribosylglycinamide <=> Tetrahydrofolate + 5'-Phosphoribosyl-N-formylglycinamide (R04325, EC 2.1.2.2). Catalysed by phosphoribosylglycinamide formyltransferase 1: purN (HCH_01905).
5'-Phosphoribosyl-N-formylglycinamide <=> 2-(Formamido)-N1-(5'-phosphoribosyl)acetamidine. ATP + 5'-Phosphoribosyl-N-formylglycinamide + L-Glutamine + H2O <=> ADP + Orthophosphate + 2-(Formamido)-N1-(5'-phosphoribosyl)acetamidine + L-Glutamate (R04463, EC 6.3.5.3). Catalysed by phosphoribosylformylglycinamidine synthase: purL (HCH_02192).
2-(Formamido)-N1-(5'-phosphoribosyl)acetamidine <=> Aminoimidazole ribotide. ATP + 2-(Formamido)-N1-(5'-phosphoribosyl)acetamidine <=> ADP + Orthophosphate + Aminoimidazole ribotide (R04208, EC 6.3.3.1). Catalysed by phosphoribosylformylglycinamidine cyclo-ligase: purM (HCH_01906).
Aminoimidazole ribotide <=> 5-Carboxyamino-1-(5-phospho-D-ribosyl)imidazole. ATP + Aminoimidazole ribotide + HCO3- <=> ADP + Orthophosphate + 5-Carboxyamino-1-(5-phospho-D-ribosyl)imidazole (R07404, EC 6.3.4.18). Catalysed by 5-(carboxyamino)imidazole ribonucleotide synthase: purK (HCH_04604).
5-Carboxyamino-1-(5-phospho-D-ribosyl)imidazole <=> 1-(5-Phospho-D-ribosyl)-5-amino-4-imidazolecarboxylate (R07405, EC 5.4.99.18). Catalysed by 5-(carboxyamino)imidazole ribonucleotide mutase: purE (HCH_04603).
1-(5-Phospho-D-ribosyl)-5-amino-4-imidazolecarboxylate <=> 1-(5'-Phosphoribosyl)-5-amino-4-(N-succinocarboxamide)-imidazole. ATP + 1-(5-Phospho-D-ribosyl)-5-amino-4-imidazolecarboxylate + L-Aspartate <=> ADP + Orthophosphate + 1-(5'-Phosphoribosyl)-5-amino-4-(N-succinocarboxamide)-imidazole (R04591, EC 6.3.2.6). Catalysed by phosphoribosylaminoimidazole-succinocarboxamide synthase: purC (HCH_04904).
1-(5'-Phosphoribosyl)-5-amino-4-(N-succinocarboxamide)-imidazole <=> 1-(5'-Phosphoribosyl)-5-amino-4-imidazolecarboxamide. 1-(5'-Phosphoribosyl)-5-amino-4-(N-succinocarboxamide)-imidazole <=> Fumarate + 1-(5'-Phosphoribosyl)-5-amino-4-imidazolecarboxamide (R04559, EC 4.3.2.2). Catalysed by adenylosuccinate lyase: purB (HCH_02331).
1-(5'-Phosphoribosyl)-5-amino-4-imidazolecarboxamide <=> 1-(5'-Phosphoribosyl)-5-formamido-4-imidazolecarboxamide. 10-Formyltetrahydrofolate + 1-(5'-Phosphoribosyl)-5-amino-4-imidazolecarboxamide <=> Tetrahydrofolate + 1-(5'-Phosphoribosyl)-5-formamido-4-imidazolecarboxamide (R04560, EC 2.1.2.3). Catalysed by phosphoribosylaminoimidazolecarboxamide formyltransferase / IMP cyclohydrolase: purH.
5'-Phosphoribosylglycinamide <=> 5'-Phosphoribosyl-N-formylglycinamide. Formate + ATP + 5'-Phosphoribosylglycinamide <=> ADP + Orthophosphate + 5'-Phosphoribosyl-N-formylglycinamide (R06974, EC 6.3.1.21). Catalysed by phosphoribosylglycinamide formyltransferase 2: purT (HCH_02199).
(2S,3S)-3-Hydroxy-2-methylbutanoyl-CoA <=> 2-Methylacetoacetyl-CoA. (2S,3S)-3-Hydroxy-2-methylbutanoyl-CoA + NAD+ <=> 2-Methylacetoacetyl-CoA + NADH + H+ (R04203, EC 1.1.1.35). Catalysed by 3-hydroxyacyl-CoA dehydrogenase / enoyl-CoA hydratase / 3-hydroxybutyryl-CoA epimerase: fadB, HCH_03409; 3-hydroxyacyl-CoA dehydrogenase / enoyl-CoA hydratase / 3-hydroxybutyryl-CoA epimerase / enoyl-CoA isomerase: HCH_04756.
(2S,3S)-3-Hydroxy-2-methylbutanoyl-CoA <=> 2-Methylbut-2-enoyl-CoA. (2S,3S)-3-Hydroxy-2-methylbutanoyl-CoA <=> 2-Methylbut-2-enoyl-CoA + H2O (R04204, EC 4.2.1.17). Catalysed by 3-hydroxyacyl-CoA dehydrogenase / enoyl-CoA hydratase / 3-hydroxybutyryl-CoA epimerase: fadB, HCH_03409; 3-hydroxyacyl-CoA dehydrogenase / enoyl-CoA hydratase / 3-hydroxybutyryl-CoA epimerase / enoyl-CoA isomerase: HCH_04756.
2-Octaprenyl-6-methoxy-1,4-benzoquinone <=> 2-Octaprenyl-3-methyl-6-methoxy-1,4-benzoquinone. 2-Octaprenyl-6-methoxy-1,4-benzoquinone + S-Adenosyl-L-methionine <=> 2-Octaprenyl-3-methyl-6-methoxy-1,4-benzoquinone + S-Adenosyl-L-homocysteine (R04990). Catalysed by demethylmenaquinone methyltransferase / 2-methoxy-6-polyprenyl-1,4-benzoquinol methylase: ubiE.
2-Octaprenyl-3-methyl-5-hydroxy-6-methoxy-1,4-benzoquinone <=> Ubiquinone-8. 2-Octaprenyl-3-methyl-5-hydroxy-6-methoxy-1,4-benzoquinone + S-Adenosyl-L-methionine <=> Ubiquinone-8 + S-Adenosyl-L-homocysteine (R05614, EC 2.1.1.64). Catalysed by 2-polyprenyl-6-hydroxyphenyl methylase / 3-demethylubiquinone-9 3-methyltransferase: ubiG1.
3,5-Dihydroxy-phenylglycine <=> 3,5-Dihydroxyphenylglyoxylate. 3,5-Dihydroxy-phenylglycine + 2-Oxoglutarate <=> 3,5-Dihydroxyphenylglyoxylate + L-Glutamate (R06634, EC 2.6.1.103). Catalysed by (S)-3,5-dihydroxyphenylglycine transaminase: HCH_01676.
Dihydro-heme d1 <=> Heme d1. Dihydro-heme d1 + Acceptor <=> Heme d1 + Reduced acceptor (R12698). Catalysed by dihydro-heme d1 dehydrogenase: HCH_04424.
UDP-glucose <=> D-Glucose 1-phosphate. UTP + D-Glucose 1-phosphate <=> Diphosphate + UDP-glucose (R00289, EC 2.7.7.9). Catalysed by UTP--glucose-1-phosphate uridylyltransferase: galU (HCH_04897).
D-Fructose <=> D-Fructose 6-phosphate. ATP + D-Fructose <=> ADP + D-Fructose 6-phosphate (R00760, EC 2.7.1.4). Catalysed by fructokinase: HCH_06077.
Sucrose <=> D-Fructose. Sucrose + H2O <=> D-Fructose + D-Glucose (R00801, EC 3.2.1.20). Catalysed by alpha-glucosidase: HCH_00199, HCH_00205, HCH_00480, HCH_04150, HCH_06457.
(S)-3-Methyl-2-oxopentanoic acid + Enzyme N6-(lipoyl)lysine <=> [Dihydrolipoyllysine-residue (2-methylpropanoyl)transferase] S-(2-methylbutanoyl)dihydrolipoyllysine + CO2 (R04225, EC 1.2.4.4). Catalysed by 2-oxoisovalerate dehydrogenase E1 component subunit alpha: HCH_03687; 2-oxoisovalerate dehydrogenase E1 component subunit beta: HCH_03686; 2-oxoisovalerate dehydrogenase E1 component: HCH_06123.
Enzyme N6-(dihydrolipoyl)lysine + NAD+ <=> Enzyme N6-(lipoyl)lysine + NADH + H+ (R07618, EC 1.8.1.4). Catalysed by dihydrolipoyl dehydrogenase: HCH_00152, lpdA1, lpdA2.

Other genes on the map
plsX (HCH_02142): Fatty acid/phospholipid biosynthesis enzyme [K03621; EC 2.3.1.274]
HCH_02346: predicted amidohydrolase [K12251; EC 3.5.1.53]
HCH_01486: protein containing FG-GAP repeats [K21162]
HCH_02213: putative lipid carrier protein [K24843]

Modules complete in this genome
Valine/isoleucine biosynthesis, pyruvate => valine / 2-oxobutanoate => isoleucine (M00019)
Cysteine biosynthesis, serine => cysteine (M00021)
Shikimate pathway, phosphoenolpyruvate + erythrose-4P => chorismate (M00022)
Tryptophan biosynthesis, chorismate => tryptophan (M00023)
Histidine biosynthesis, PRPP => histidine (M00026)
Glyoxylate cycle (M00012)
Threonine biosynthesis, aspartate => homoserine => threonine (M00018)
Heme biosynthesis, plants and bacteria, glutamate => heme (M00121)
Leucine biosynthesis, 2-oxoisovalerate => 2-oxoisocaproate (M00432)
Siroheme biosynthesis, glutamyl-tRNA => siroheme (M00846)
dTDP-L-Rha biosynthesis, Glc-1P => dTDP-L-Rha (M00793)
Prodigiosin biosynthesis, L-proline => prodigiosin (M00837)

Related pathways
Glycolysis / Gluconeogenesis; Citrate cycle (TCA cycle); Pentose phosphate pathway; Ascorbate and aldarate metabolism; Ubiquinone and other terpenoid-quinone biosynthesis; Arginine biosynthesis; Purine metabolism; Alanine, aspartate and glutamate metabolism; Glycine, serine and threonine metabolism; Monobactam biosynthesis; Cysteine and methionine metabolism; Valine, leucine and isoleucine degradation; Valine, leucine and isoleucine biosynthesis; Lysine biosynthesis; Carbapenem biosynthesis; Prodigiosin biosynthesis; Histidine metabolism; Tryptophan metabolism; Phenylalanine, tyrosine and tryptophan biosynthesis; Novobiocin biosynthesis; Phosphonate and phosphinate metabolism; Cyanoamino acid metabolism; Starch and sucrose metabolism; Streptomycin biosynthesis; Polyketide sugar unit biosynthesis; Acarbose and validamycin biosynthesis; Glycerophospholipid metabolism; alpha-Linolenic acid metabolism; Glyoxylate and dicarboxylate metabolism; Butanoate metabolism; Riboflavin metabolism; Pantothenate and CoA biosynthesis; Porphyrin metabolism; Terpenoid backbone biosynthesis; Biosynthesis of various plant secondary metabolites; Biosynthesis of siderophore group nonribosomal peptides; Biosynthesis of vancomycin group antibiotics
